A KEGG organism pathway
Organism: Croceibacter atlanticus (Prokaryotes > Bacteria > Bacteroidota > Croceibacter)
The steps and any description are KEGG's general ones. This genome's genes are matched to them by orthology.

## Reaction sequence 1
Step 1: Acetyl-CoA + Oxaloacetate <=> Citrate. Citrate + CoA <=> Acetyl-CoA + H2O + Oxaloacetate (R00351, EC 2.3.3.1). Catalysed by citrate synthase: CA2559_05880.
Step 2: Citrate => Isocitrate. Citrate <=> cis-Aconitate + H2O (R01325, EC 4.2.1.3). Catalysed by aconitate hydratase: CA2559_00945. Then: Isocitrate <=> cis-Aconitate + H2O (R01900, EC 4.2.1.3). Catalysed by aconitate hydratase: CA2559_00945. Alternatively: Citrate <=> Isocitrate (R01324, EC 4.2.1.3). Catalysed by aconitate hydratase: CA2559_00945.
Step 3: Isocitrate => 2-Oxoglutarate. Isocitrate + NADP+ <=> Oxalosuccinate + NADPH + H+ (R01899, EC 1.1.1.42). Catalysed by isocitrate dehydrogenase: CA2559_06770. Then: Oxalosuccinate <=> 2-Oxoglutarate + CO2 (R00268, EC 1.1.1.42). Catalysed by isocitrate dehydrogenase: CA2559_06770. Alternatively: Isocitrate + NADP+ <=> 2-Oxoglutarate + CO2 + NADPH + H+ (R00267, EC 1.1.1.42). Catalysed by isocitrate dehydrogenase: CA2559_06770.
Step 4: 2-Oxoglutarate + Enzyme N6-(lipoyl)lysine => [Dihydrolipoyllysine-residue succinyltransferase] S-succinyldihydrolipoyllysine. 2-Oxoglutarate + Thiamin diphosphate <=> 3-Carboxy-1-hydroxypropyl-ThPP + CO2 (R00621, EC 1.2.4.2). Catalysed by 2-oxoglutarate dehydrogenase E1 component: CA2559_02000. Then: 3-Carboxy-1-hydroxypropyl-ThPP + Enzyme N6-(lipoyl)lysine <=> [Dihydrolipoyllysine-residue succinyltransferase] S-succinyldihydrolipoyllysine + Thiamin diphosphate (R03316, EC 1.2.4.2). Catalysed by 2-oxoglutarate dehydrogenase E1 component: CA2559_02000. Alternatively: 2-Oxoglutarate + Enzyme N6-(lipoyl)lysine <=> [Dihydrolipoyllysine-residue succinyltransferase] S-succinyldihydrolipoyllysine + CO2 (R01700, EC 1.2.4.2). Catalysed by 2-oxoglutarate dehydrogenase E1 component: CA2559_02000.
Step 5: [Dihydrolipoyllysine-residue succinyltransferase] S-succinyldihydrolipoyllysine => Succinyl-CoA + Enzyme N6-(dihydrolipoyl)lysine. Succinyl-CoA + Enzyme N6-(dihydrolipoyl)lysine <=> CoA + [Dihydrolipoyllysine-residue succinyltransferase] S-succinyldihydrolipoyllysine (R02570, EC 2.3.1.61). Catalysed by 2-oxoglutarate dehydrogenase E2 component (dihydrolipoamide succinyltransferase): CA2559_02005, CA2559_05240, CA2559_07590.
Step 6: Enzyme N6-(dihydrolipoyl)lysine => Enzyme N6-(lipoyl)lysine. Enzyme N6-(dihydrolipoyl)lysine + NAD+ <=> Enzyme N6-(lipoyl)lysine + NADH + H+ (R07618, EC 1.8.1.4). Catalysed by dihydrolipoyl dehydrogenase: CA2559_06220, CA2559_12463.
Step 7: Succinyl-CoA <=> Succinate. ATP + Succinate + CoA <=> ADP + Orthophosphate + Succinyl-CoA (R00405, EC 6.2.1.5). Catalysed by succinyl-CoA synthetase alpha subunit: CA2559_08196; succinyl-CoA synthetase beta subunit: CA2559_08536.
Step 8: Succinate <=> Fumarate. Quinone + Succinate <=> Hydroquinone + Fumarate (R02164, EC 1.3.5.1). Catalysed by succinate dehydrogenase flavoprotein subunit: CA2559_04695; succinate dehydrogenase iron-sulfur subunit: CA2559_04690; succinate dehydrogenase cytochrome b subunit: CA2559_04700.
Step 9: Fumarate <=> (S)-Malate. (S)-Malate <=> Fumarate + H2O (R01082, EC 4.2.1.2). Catalysed by fumarate hydratase, class II: CA2559_09838.
Step 10: (S)-Malate <=> Oxaloacetate. (S)-Malate + NAD+ <=> Oxaloacetate + NADH + H+ (R00342, EC 1.1.1.37). Catalysed by malate dehydrogenase: CA2559_08746.

## Reaction sequence 2
Step 1: Glycerone phosphate <=> D-Glyceraldehyde 3-phosphate. D-Glyceraldehyde 3-phosphate <=> Glycerone phosphate (R01015, EC 5.3.1.1). Catalysed by triosephosphate isomerase (TIM): CA2559_13483.
Step 2: D-Glyceraldehyde 3-phosphate <=> 3-Phospho-D-glyceroyl phosphate. D-Glyceraldehyde 3-phosphate + Orthophosphate + NAD+ <=> 3-Phospho-D-glyceroyl phosphate + NADH + H+ (R01061, EC 1.2.1.12). Catalysed by glyceraldehyde 3-phosphate dehydrogenase (phosphorylating): CA2559_05115, CA2559_07856, CA2559_12783.
Step 3: 3-Phospho-D-glyceroyl phosphate <=> 3-Phospho-D-glycerate. ATP + 3-Phospho-D-glycerate <=> ADP + 3-Phospho-D-glyceroyl phosphate (R01512, EC 2.7.2.3). Catalysed by phosphoglycerate kinase: CA2559_03315.
Step 4: 3-Phospho-D-glycerate <=> 2-Phospho-D-glycerate. 2-Phospho-D-glycerate <=> 3-Phospho-D-glycerate (R01518, EC 5.4.2.12). Catalysed by 2,3-bisphosphoglycerate-independent phosphoglycerate mutase: CA2559_12103.
Step 5: 2-Phospho-D-glycerate <=> Phosphoenolpyruvate. 2-Phospho-D-glycerate <=> Phosphoenolpyruvate + H2O (R00658, EC 4.2.1.11). Catalysed by enolase 1/2/3: CA2559_05865.
Step 6: Phosphoenolpyruvate => Pyruvate. ATP + Pyruvate <=> ADP + Phosphoenolpyruvate (R00200, EC 2.7.1.40). Catalysed by pyruvate kinase: CA2559_03130.

## Reaction sequence 3
Step 1: D-Fructose 6-phosphate + D-Glyceraldehyde 3-phosphate <=> D-Erythrose 4-phosphate + D-Xylulose 5-phosphate (R01067, EC 2.2.1.1). Catalysed by transketolase: CA2559_00870, CA2559_00875.
Step 2: D-Erythrose 4-phosphate + D-Fructose 6-phosphate <=> Sedoheptulose 7-phosphate + D-Glyceraldehyde 3-phosphate. Sedoheptulose 7-phosphate + D-Glyceraldehyde 3-phosphate <=> D-Erythrose 4-phosphate + D-Fructose 6-phosphate (R08575, EC 2.2.1.2). Catalysed by transaldolase: CA2559_10763.
Step 3: Sedoheptulose 7-phosphate + D-Glyceraldehyde 3-phosphate <=> D-Ribose 5-phosphate + D-Xylulose 5-phosphate (R01641, EC 2.2.1.1). Catalysed by transketolase: CA2559_00870, CA2559_00875.
Step 4: D-Xylulose 5-phosphate <=> D-Ribulose 5-phosphate. D-Ribulose 5-phosphate <=> D-Xylulose 5-phosphate (R01529, EC 5.1.3.1). Catalysed by ribulose-phosphate 3-epimerase: CA2559_12473.
Step 5: D-Ribulose 5-phosphate <=> D-Ribose 5-phosphate. D-Ribose 5-phosphate <=> D-Ribulose 5-phosphate (R01056, EC 5.3.1.6). Catalysed by ribose 5-phosphate isomerase B: CA2559_03435.

## Reaction sequence 4
Step 1: Acetyl-CoA + Oxaloacetate <=> Citrate. Reaction R00351 (CA2559_05880), as in step 1 of reaction sequence 1.
Step 2: Citrate => cis-Aconitate. Reaction R01325 (CA2559_00945), as in step 2 of reaction sequence 1.
Step 3: cis-Aconitate => Isocitrate. Reaction R01900 (CA2559_00945), as in step 2 of reaction sequence 1.
Step 4: Isocitrate => Glyoxylate. Isocitrate <=> Succinate + Glyoxylate (R00479, EC 4.1.3.1). Catalysed by isocitrate/methylisocitrate lyase: CA2559_12313.
Step 5: Acetyl-CoA + Glyoxylate <=> (S)-Malate. (S)-Malate + CoA <=> Acetyl-CoA + H2O + Glyoxylate (R00472, EC 2.3.3.9). Catalysed by malate synthase: CA2559_12308.
Step 6: (S)-Malate <=> Oxaloacetate. Reaction R00342 (CA2559_08746), as in step 10 of reaction sequence 1.

## Reaction sequence 5
Step 1: Glycine + Lipoylprotein <=> [Protein]-S8-aminomethyldihydrolipoyllysine + CO2 (R03425, EC 1.4.4.2). Catalysed by glycine cleavage system P protein (glycine dehydrogenase): CA2559_07640.
Step 2: [Protein]-S8-aminomethyldihydrolipoyllysine + Tetrahydrofolate <=> Dihydrolipoylprotein + 5,10-Methylenetetrahydrofolate + Ammonia (R04125, EC 2.1.2.10). Catalysed by glycine cleavage system T protein (aminomethyltransferase): CA2559_11173.
Step 3: Dihydrolipoylprotein => Lipoylprotein. Dihydrolipoylprotein + NAD+ <=> Lipoylprotein + NADH + H+ (R03815, EC 1.8.1.4). Catalysed by dihydrolipoyl dehydrogenase: CA2559_06220, CA2559_12463.
Step 4: From the substrate of step 2: Glycine + Tetrahydrofolate => Ammonia + 5,10-Methylenetetrahydrofolate. Glycine + Tetrahydrofolate + NAD+ <=> 5,10-Methylenetetrahydrofolate + Ammonia + CO2 + NADH + H+ (R01221, EC 1.4.1.27). Catalysed by glycine cleavage system P protein (glycine dehydrogenase): CA2559_07640; dihydrolipoyl dehydrogenase: CA2559_06220, CA2559_12463; glycine cleavage system T protein (aminomethyltransferase): CA2559_11173; glycine cleavage system H protein: CA2559_01205.

## Reaction sequence 6 (genes listed for only part of it)
Step 1: CO2 + D-Ribulose 1,5-bisphosphate => 3-Phospho-D-glycerate. Reaction R00024. No gene is listed for this step.
Step 2: 3-Phospho-D-glycerate <=> 3-Phospho-D-glyceroyl phosphate. Reaction R01512 (CA2559_03315), as in step 3 of reaction sequence 2.
Step 3: 3-Phospho-D-glyceroyl phosphate <=> D-Glyceraldehyde 3-phosphate. Reaction R01061 (CA2559_05115, CA2559_07856, CA2559_12783), as in step 2 of reaction sequence 2.
Step 4: D-Glyceraldehyde 3-phosphate <=> Glycerone phosphate. Reaction R01015 (CA2559_13483), as in step 1 of reaction sequence 2.
Step 5: D-Glyceraldehyde 3-phosphate + Glycerone phosphate <=> D-Fructose 1,6-bisphosphate. D-Fructose 1,6-bisphosphate <=> Glycerone phosphate + D-Glyceraldehyde 3-phosphate (R01068, EC 4.1.2.13). Catalysed by fructose-bisphosphate aldolase, class II: CA2559_12268.
Step 6: D-Fructose 1,6-bisphosphate => D-Fructose 6-phosphate. D-Fructose 1,6-bisphosphate + H2O <=> D-Fructose 6-phosphate + Orthophosphate (R00762, EC 3.1.3.11). Catalysed by fructose-1,6-bisphosphatase I: CA2559_02300.
Step 7: D-Fructose 6-phosphate + D-Glyceraldehyde 3-phosphate <=> D-Erythrose 4-phosphate + D-Xylulose 5-phosphate. Reaction R01067 (CA2559_00870, CA2559_00875), as in step 1 of reaction sequence 3.
Step 8: D-Erythrose 4-phosphate + Glycerone phosphate => Sedoheptulose 1,7-bisphosphate. Sedoheptulose 1,7-bisphosphate <=> Glycerone phosphate + D-Erythrose 4-phosphate (R01829, EC 4.1.2.13). Catalysed by fructose-bisphosphate aldolase, class II: CA2559_12268.
Step 9: From the product of step 7: D-Erythrose 4-phosphate + D-Fructose 6-phosphate <=> Sedoheptulose 7-phosphate + D-Glyceraldehyde 3-phosphate. Reaction R08575 (CA2559_10763), as in step 2 of reaction sequence 3.
Step 10: From the product of step 8: Sedoheptulose 1,7-bisphosphate => Sedoheptulose 7-phosphate. Reaction R01845. No gene is listed for this step.
Step 11: Sedoheptulose 7-phosphate + D-Glyceraldehyde 3-phosphate <=> D-Ribose 5-phosphate + D-Xylulose 5-phosphate. Reaction R01641 (CA2559_00870, CA2559_00875), as in step 3 of reaction sequence 3.
Step 12: D-Ribose 5-phosphate <=> D-Ribulose 5-phosphate. Reaction R01056 (CA2559_03435), as in step 5 of reaction sequence 3.
Step 13: From the product of step 11: D-Xylulose 5-phosphate <=> D-Ribulose 5-phosphate. Reaction R01529 (CA2559_12473), as in step 4 of reaction sequence 3.
Step 14: D-Ribulose 5-phosphate => D-Ribulose 1,5-bisphosphate. Reaction R01523. No gene is listed for this step.

## Reaction sequence 7 (genes listed for only part of it)
Step 1: alpha-D-Glucose => alpha-D-Glucose 6-phosphate. Reaction R01786 or R02189 or R09085. No gene is listed for this step.
Step 2: alpha-D-Glucose 6-phosphate <=> D-Fructose 6-phosphate (R13199, EC 5.3.1.9). Catalysed by glucose-6-phosphate isomerase: CA2559_05125.
Step 3: D-Fructose 6-phosphate => D-Fructose 1,6-bisphosphate. ATP + D-Fructose 6-phosphate <=> ADP + D-Fructose 1,6-bisphosphate (R00756, EC 2.7.1.11). Catalysed by 6-phosphofructokinase 1: CA2559_05110.
Step 4: D-Fructose 1,6-bisphosphate <=> Glycerone phosphate + D-Glyceraldehyde 3-phosphate. Reaction R01068 (CA2559_12268), as in step 5 of reaction sequence 6.
Step 5: Glycerone phosphate <=> D-Glyceraldehyde 3-phosphate. Reaction R01015 (CA2559_13483), as in step 1 of reaction sequence 2.
Step 6: D-Glyceraldehyde 3-phosphate <=> 3-Phospho-D-glyceroyl phosphate. Reaction R01061 (CA2559_05115, CA2559_07856, CA2559_12783), as in step 2 of reaction sequence 2.
Step 7: 3-Phospho-D-glyceroyl phosphate <=> 3-Phospho-D-glycerate. Reaction R01512 (CA2559_03315), as in step 3 of reaction sequence 2.
Step 8: 3-Phospho-D-glycerate <=> 2-Phospho-D-glycerate. Reaction R01518 (CA2559_12103), as in step 4 of reaction sequence 2.
Step 9: 2-Phospho-D-glycerate <=> Phosphoenolpyruvate. Reaction R00658 (CA2559_05865), as in step 5 of reaction sequence 2.
Step 10: Phosphoenolpyruvate => Pyruvate. Reaction R00200 (CA2559_03130), as in step 6 of reaction sequence 2.

## Reaction sequence 8 (genes listed for only part of it)
Step 1: D-Gluconic acid => 2-Dehydro-3-deoxy-D-gluconate. Reaction R01538. No gene is listed for this step.
Step 2: 2-Dehydro-3-deoxy-D-gluconate => 2-Dehydro-3-deoxy-6-phospho-D-gluconate. ATP + 2-Dehydro-3-deoxy-D-gluconate <=> ADP + 2-Dehydro-3-deoxy-6-phospho-D-gluconate (R01541, EC 2.7.1.45). Catalysed by 2-dehydro-3-deoxygluconokinase: CA2559_11458.
Step 3: 2-Dehydro-3-deoxy-6-phospho-D-gluconate <=> D-Glyceraldehyde 3-phosphate + Pyruvate (R05605, EC 4.1.2.14). Catalysed by 2-dehydro-3-deoxyphosphogluconate aldolase / (4S)-4-hydroxy-2-oxoglutarate aldolase: CA2559_11453.
Step 4: D-Glyceraldehyde 3-phosphate <=> 3-Phospho-D-glyceroyl phosphate. Reaction R01061 (CA2559_05115, CA2559_07856, CA2559_12783), as in step 2 of reaction sequence 2.
Step 5: 3-Phospho-D-glyceroyl phosphate <=> 3-Phospho-D-glycerate. Reaction R01512 (CA2559_03315), as in step 3 of reaction sequence 2.

## Reaction sequence 9
Step 1: Propanoyl-CoA => (S)-Methylmalonyl-CoA. ATP + Propanoyl-CoA + HCO3- <=> ADP + Orthophosphate + (S)-Methylmalonyl-CoA (R01859, EC 6.4.1.3). Catalysed by propionyl-CoA carboxylase beta subunit: CA2559_11343.
Step 2: (S)-Methylmalonyl-CoA => (R)-Methylmalonyl-CoA. (R)-Methylmalonyl-CoA <=> (S)-Methylmalonyl-CoA (R02765, EC 5.1.99.1). Catalysed by methylmalonyl-CoA/ethylmalonyl-CoA epimerase: CA2559_03285.
Step 3: (R)-Methylmalonyl-CoA <=> Succinyl-CoA (R00833, EC 5.4.99.2). Catalysed by methylmalonyl-CoA mutase: CA2559_07125, CA2559_07140.

## Reaction sequence 10 (genes listed for only part of it)
Step 1: 3-Phospho-D-glycerate => 3-Phosphonooxypyruvate. 3-Phospho-D-glycerate + NAD+ <=> 3-Phosphonooxypyruvate + NADH + H+ (R01513, EC 1.1.1.95). Catalysed by D-3-phosphoglycerate dehydrogenase / 2-oxoglutarate reductase: CA2559_03740, CA2559_08686.
Step 2: 3-Phosphonooxypyruvate => O-Phospho-L-serine. O-Phospho-L-serine + 2-Oxoglutarate <=> 3-Phosphonooxypyruvate + L-Glutamate (R04173, EC 2.6.1.52). Catalysed by phosphoserine aminotransferase: CA2559_08691.
Step 3: O-Phospho-L-serine => L-Serine. Reaction R00582. No gene is listed for this step.

## Further reactions
* Acetyl-CoA => Malonyl-CoA. ATP + Acetyl-CoA + HCO3- <=> ADP + Orthophosphate + Malonyl-CoA (R00742, EC 6.4.1.2). Catalysed by acetyl-CoA carboxylase, biotin carboxylase subunit: CA2559_02355; acetyl-CoA carboxylase carboxyl transferase subunit alpha: CA2559_00850; acetyl-CoA carboxylase carboxyl transferase subunit beta: CA2559_12273; acetyl-CoA carboxylase biotin carboxyl carrier protein: CA2559_02350.
* Crotonoyl-CoA <=> (S)-3-Hydroxybutanoyl-CoA. (S)-3-Hydroxybutanoyl-CoA <=> Crotonoyl-CoA + H2O (R03026, EC 4.2.1.150). Catalysed by short-chain-enoyl-CoA hydratase: CA2559_03685.
* (S)-3-Hydroxybutanoyl-CoA <=> Acetoacetyl-CoA. (S)-3-Hydroxybutanoyl-CoA + NAD+ <=> Acetoacetyl-CoA + NADH + H+ (R01975, EC 1.1.1.35). Catalysed by 3-hydroxyacyl-CoA dehydrogenase: CA2559_06180.
* Acetoacetyl-CoA <=> Acetyl-CoA. 2 Acetyl-CoA <=> CoA + Acetoacetyl-CoA (R00238, EC 2.3.1.9). Catalysed by acetyl-CoA C-acetyltransferase: CA2559_11853.
* (2S)-Ethylmalonyl-CoA <=> (2R)-Ethylmalonyl-CoA (R09979, EC 5.1.99.1). Catalysed by methylmalonyl-CoA/ethylmalonyl-CoA epimerase: CA2559_03285.
* Pyruvate => Oxaloacetate. ATP + Pyruvate + HCO3- <=> ADP + Orthophosphate + Oxaloacetate (R00344, EC 6.4.1.1). Catalysed by pyruvate carboxylase: CA2559_10083.
* Hydrogen peroxide => Oxygen. 2 Hydrogen peroxide <=> Oxygen + 2 H2O (R00009, EC 1.11.1.6). Catalysed by catalase: CA2559_11433.
* Glycine => L-Serine. 5,10-Methylenetetrahydrofolate + Glycine + H2O <=> Tetrahydrofolate + L-Serine (R00945, EC 2.1.2.1). Catalysed by glycine hydroxymethyltransferase: CA2559_09233.
* Acetate => Acetyl-CoA. ATP + Acetate + CoA <=> AMP + Diphosphate + Acetyl-CoA (R00235, EC 6.2.1.1). Catalysed by acetyl-CoA synthetase: CA2559_03255.
* 10-Formyltetrahydrofolate => 5,10-Methenyltetrahydrofolate. 5,10-Methenyltetrahydrofolate + H2O <=> 10-Formyltetrahydrofolate + H+ (R01655, EC 3.5.4.9). Catalysed by methylenetetrahydrofolate dehydrogenase (NADP+) / methenyltetrahydrofolate cyclohydrolase: CA2559_05920.
* 5,10-Methenyltetrahydrofolate => 5,10-Methylenetetrahydrofolate. 5,10-Methylenetetrahydrofolate + NADP+ <=> 5,10-Methenyltetrahydrofolate + NADPH (R01220, EC 1.5.1.5). Catalysed by methylenetetrahydrofolate dehydrogenase (NADP+) / methenyltetrahydrofolate cyclohydrolase: CA2559_05920.
* Oxaloacetate => Phosphoenolpyruvate. ATP + Oxaloacetate <=> ADP + Phosphoenolpyruvate + CO2 (R00341, EC 4.1.1.49). Catalysed by phosphoenolpyruvate carboxykinase (ATP): CA2559_01655.
* (S)-Malate <=> Pyruvate + CO2. (S)-Malate + NADP+ <=> Pyruvate + CO2 + NADPH + H+ (R00216, EC 1.1.1.40). Catalysed by malate dehydrogenase (oxaloacetate-decarboxylating)(NADP+): CA2559_01220.
* D-Ribose 5-phosphate <=> 5-Phospho-alpha-D-ribose 1-diphosphate. ATP + D-Ribose 5-phosphate <=> AMP + 5-Phospho-alpha-D-ribose 1-diphosphate (R01049, EC 2.7.6.1). Catalysed by ribose-phosphate pyrophosphokinase: CA2559_04015.
* (Z)-But-2-ene-1,2,3-tricarboxylate <=> (2S,3R)-3-Hydroxybutane-1,2,3-tricarboxylate. (2S,3R)-3-Hydroxybutane-1,2,3-tricarboxylate <=> (Z)-But-2-ene-1,2,3-tricarboxylate + H2O (R04425, EC 4.2.1.99). Catalysed by aconitate hydratase A / 2-methylisocitrate dehydratase: CA2559_00945.
* Pyruvate => Acetyl-CoA. Pyruvate + CoA + NAD+ <=> Acetyl-CoA + CO2 + NADH + H+ (R00209, EC 1.2.1.104). Catalysed by pyruvate dehydrogenase E1 component subunit alpha: CA2559_05455; pyruvate dehydrogenase E1 component subunit beta: CA2559_13273; dihydrolipoyl dehydrogenase: CA2559_06220, CA2559_12463; pyruvate dehydrogenase E2 component (dihydrolipoyllysine-residue acetyltransferase): CA2559_05450.
* (S)-3-Hydroxybutanoyl-CoA <=> Acetoacetyl-CoA. (S)-3-Hydroxybutanoyl-CoA + NADP+ <=> Acetoacetyl-CoA + NADPH + H+ (R01976, EC 1.1.1.157). Catalysed by 3-hydroxybutyryl-CoA dehydrogenase: CA2559_05300, CA2559_09528.
* 2-Oxoglutarate => Succinyl-CoA. 2-Oxoglutarate + CoA + NAD+ <=> Succinyl-CoA + CO2 + NADH + H+ (R08549, EC 1.2.1.105). Catalysed by 2-oxoglutarate dehydrogenase E1 component: CA2559_02000; dihydrolipoyl dehydrogenase: CA2559_06220, CA2559_12463; 2-oxoglutarate dehydrogenase E2 component (dihydrolipoamide succinyltransferase): CA2559_02005, CA2559_05240, CA2559_07590.
* alpha-D-Glucose 6-phosphate <=> beta-D-Fructose 6-phosphate (R02740, EC 5.3.1.9). Catalysed by glucose-6-phosphate isomerase: CA2559_05125.
* L-Serine => Ammonia + Pyruvate. L-Serine <=> Pyruvate + Ammonia (R00220, EC 4.3.1.17). Catalysed by L-serine dehydratase: CA2559_10673.

The pathway described above: Carbon metabolism - Croceibacter atlanticus
KEGG pathway cat01200
Class: Pathway map

Carbon metabolism is the most basic aspect of life. This map presents an overall view of central carbon metabolism, where the number of carbons is shown for each compound denoted by a circle, excluding a cofactor (CoA, CoM, THF, or THMPT) that is replaced by an asterisk. The map contains carbon utilization pathways of glycolysis (map00010), pentose phosphate pathway (map00030), and citrate cycle (map00020), and six known carbon fixation pathways (map00710 and map00720) as well as some pathways of methane metabolism (map00680). The six carbon fixation pathways are: (1) reductive pentose phosphate cycle (Calvin cycle) in plants and cyanobacteria that perform oxygenic photosynthesis, (2) reductive citrate cycle in photosynthetic green sulfur bacteria and some chemolithoautotrophs, (3) 3-hydroxypropionate bi-cycle in photosynthetic green nonsulfur bacteria, two variants of 4-hydroxybutyrate pathways in Crenarchaeota called (4) hydroxypropionate-hydroxybutyrate cycle and (5) dicarboxylate-hydroxybutyrate cycle, and (6) reductive acetyl-CoA pathway in methanogenic bacteria.

## Modules complete in this genome
* Citrate cycle, first carbon oxidation, oxaloacetate => 2-oxoglutarate (M00010)
* Citrate cycle, second carbon oxidation, 2-oxoglutarate => oxaloacetate (M00011)
* Glyoxylate cycle (M00012)
* Glycolysis, core module involving three-carbon compounds (M00002)
* PRPP biosynthesis, ribose-5P => PRPP (M00005)
* Pentose phosphate pathway, non-oxidative phase, fructose-6P => ribose-5P (M00007)
* Citrate cycle (TCA cycle, Krebs cycle) (M00009)
* Glycine cleavage system (M00621)
* Pyruvate oxidation, pyruvate => acetyl-CoA (M00307)
